KBase model GCF_000024265.1: Pyruvate metabolism
Organism: Eggerthella lenta DSM 2243
7 reactions and 7 genes.
The model file names no subsystems; reactions are grouped by the subsystem or pathway that their identifiers have in BiGG, VMH, KEGG or MetaCyc, so a group may be only a fragment of its pathway.

- Phosphate + Oxaloacetate + H+ <-> H2O + CO2 + Phosphoenolpyruvate in the cytosol. phosphate:oxaloacetate carboxy-lyase (adding phosphate;phosphoenolpyruvate-forming) (EC 4.1.1.31), encoded by ELEN_RS14905.
- ATP + Phosphate + Pyruvate <-> PPi + AMP + Phosphoenolpyruvate + 2 H+ in the cytosol. ATP:pyruvate,phosphate phosphotransferase (EC 2.7.9.1), encoded by ELEN_RS06935.
- H2O + NAD + L-Lactaldehyde <-> NADH + 2 H+ + L-Lactate in the cytosol. (S)-lactaldehyde:NAD+ oxidoreductase (EC 1.2.1.-, 1.2.1.21, 1.2.1.22), encoded by ELEN_RS09205.
- 2 Cytochrome c3+ + L-Lactate <-> Pyruvate + 2 H+ + 2 Cytochrome c2+ in the cytosol. (S)-Lactate:ferricytochrome-c 2-oxidoreductase (EC 1.1.2.3), encoded by ELEN_RS11325.
- H2O + Acetylphosphate -> Phosphate + Acetate + H+ in the cytosol. Acetyl phosphate phosphohydrolase (EC 3.6.1.7), encoded by ELEN_RS00745.
- H2O + (R)-S-Lactoylglutathione -> GSH + H+ + D-Lactate in the cytosol. (R)-S-Lactoylglutathione hydrolase (EC 3.1.2.6), encoded by ELEN_RS13610.
- (R)-S-Lactoylglutathione <-> GSH + 2-Oxopropanal in the cytosol. (R)-S-Lactoylglutathione methylglyoxal-lyase (isomerizing) (EC 4.4.1.5), encoded by ELEN_RS11140.